SF_539_Zielinski_2017_core (PhysiCelldFBA/dfba_sbml_models): Fatty acid elongation
Organism: Homo sapiens
4 reactions and 2 genes.
The model file names no subsystems; reactions are grouped by the subsystem or pathway that their identifiers have in BiGG, VMH, KEGG or MetaCyc, so a group may be only a fragment of its pathway.

reaction | equation | compartment | EC | gene rule | PMID
palmitoyl-CoA desaturase (n-C16:0CoA -> n-C16:1CoA) | H+ + NADH + O2 + Palmitoyl-CoA (n-C16:0CoA) -> 2 H2O + Hexadecenoyl-CoA (n-C16:1CoA) + NAD+ | cytosol | - | SCD | -
fatty-acyl-CoA synthase (n-C18:0CoA) | 3 H+ + Malonyl-CoA + 2 NADPH + Palmitoyl-CoA (n-C16:0CoA) -> CO2 + CoA + H2O + 2 NADP+ + Stearoyl-CoA (n-C18:0CoA) | cytosol | 2.3.1.86 | FASN | -
stearoyl-CoA desaturase (n-C18:0CoA -> n-C18:1CoA) | H+ + NADH + O2 + Stearoyl-CoA (n-C18:0CoA) -> 2 H2O + NAD+ + Octadecenoyl-CoA (n-C18:1CoA) | cytosol | - | SCD | -
b-ketoacyl synthetase (palmitate, n-C16:0) | Acetyl-CoA + 20 H+ + 7 Malonyl-CoA + 14 NADPH -> 7 CO2 + 8 CoA + 6 H2O + Hexadecanoate (n-C16:0) + 14 NADP+ | cytosol | 2.3.1.41, 2.3.1.85 | FASN | -

Genes: SCD, FASN